1496.5994.PATRIC.KEGGprot.bhi (csbl/cdifficile_diet_interactions), a genome-scale metabolic model of an organism or community that the file does not name: subsystems with one or two reactions
The model file names no subsystems; reactions are grouped by the subsystem or pathway that their identifiers have in BiGG, VMH, KEGG or MetaCyc, so a group may be only a fragment of its pathway.
Identifiers like hyh:D3Y59_01250 are KEGG genes, often of other species, which seem to stand in for this genome's matching genes.

- 2 GSH + 15(S)-HPETE => Oxidized glutathione + 15(S)-HETE + H2O in the cytosol. Glutathione: 15-HPETE oxidoreductase (EC 1.11.1.9), encoded by hyh:D3Y59_01250.
- 5(S)-HPETE + 2 GSH => 5-HETE + H2O + Oxidized glutathione in the cytosol. Glutathione: 5-HPETE oxidoreductase (EC 1.11.1.9), encoded by hyh:D3Y59_01250.
Subsystem: Arachidonic acid metabolism

- Glu-tRNA(Gln) + H2O + ATP + L-Glutamine <=> Gln-tRNA(Gln) + ADP + Phosphate + L-Glutamate + H+ in the cytosol. Glu-Trna(Gln):L-Glutamine Amido-Ligase(Adp-Forming) (EC 6.3.5.7), encoded by meth:MBMB1_0186.
Subsystem: Aminoacyl-tRNA biosynthesis

- 3-Hydroxybutanoyl-CoA + NADP <=> Acetoacetyl-CoA + NADPH + H+ in the cytosol. (S)-3-Hydroxybutanoyl-CoA:NADP+ oxidoreductase (EC 1.1.1.157, 1.1.1.36), encoded by cdf:CD630_10580.
Subsystem: acetyl-CoA fermentation to butanoate II

- 5-Methylthioadenosine + H2O + H+ <=> 5'-Deoxy-5'-methylthioinosine + NH3 in the cytosol. S-Methyl-5'-Thioadenosine Amidohydrolase (EC 3.5.4.31), encoded by cdf:CD630_20890 or cdf:CD630_20820 or cdf:CD630_27050 or barc:AOA65_0527 or abao:BEQ56_08585.
Subsystem: S-methyl-5'-thioadenosine degradation III

- H2CO3 + H+ <=> H2O + CO2 in the cytosol. Carbonic acid hydro-lyase (EC 4.2.1.1), encoded by aza:AZKH_0511 or cdf:CD630_22130.
Subsystem: cyanate degradation

- (+)-chiro-inositol + NAD <=> (2R,3R,4S,5S,6R)-2,3,4,5,6-pentahydroxycyclohexanone + NADH + H+ in the cytosol. D-Chiro-Inositol:Nad+ Oxidoreductase (EC 1.1.1.18, 1.1.1.369), encoded by phy:AJ81_08215 or str:Sterm_4008.
- scyllo-Inositol + NADP <=> NADPH + H+ + 2-Inosose in the cytosol. scyllo-inositol:NADP+ oxidoreductase (EC 1.1.1.-, 1.1.1.371), encoded by cdf:CD630_28550.
Subsystem: Inositol phosphate metabolism

- 2-Hydroxy-5-methyl-cis,cis-muconic semialdehyde + H2O => Formate + 2-Hydroxy-cis-hex-2,4-dienoate + H+ in the cytosol. 2-Hydroxy-5-methyl-cis,cis-muconic-semialdehyde formylhydrolase (EC 3.7.1.9), encoded by pnp:IJ22_48610.
Subsystem: Xylene degradation

- D-Ribulose5-phosphate <=> D-Arabinose5-phosphate in the cytosol. D-Arabinose-5-Phosphate Aldose-Ketose-Isomerase (EC 5.3.1.13), encoded by pdc:CDIF630_03951 or pdc:CDIF630_03312 or ncb:C0V82_16690.
Subsystem: superpathway of (Kdo)2-lipid A biosynthesis

- 3-Hydroxy-3-(4-methylpent-3-en-1-yl)glutaryl-CoA <=> 7-Methyl-3-oxo-6-octenoyl-CoA + Acetate in the cytosol. 3-Hydroxy-3-(4-Methylpent-3-En-1-Yl)Glutaryl-Coa Acetate-Lyase (7-Methyl-3-Oxooct-6-Enoyl-Coa-Forming) (EC 4.1.3.26, 4.1.3.4), encoded by cdc:CD196_0747.
Subsystem: Geraniol degradation

- Chloral hydrate + NADH + H+ <=> Trichloroethanol + H2O + NAD in the cytosol. Trichloroethanol:NAD+ oxidoreductase (EC 1.1.1.1), encoded by toc:Toce_0214 or pfu:PF0075.
Subsystem: Metabolism of xenobiotics by cytochrome P450

- (2-Naphthyl)methanol + NAD <=> 2-Naphthaldehyde + NADH + H+ in the cytosol. Alcohol:Nad+ Oxidoreductase (EC 1.1.1.1), encoded by toc:Toce_0214 or pdc:CDIF630_03291 or pdc:CDIF630_03250 or pfu:PF0075 or cdf:CD630_03340.
- 1-Naphthalenemethanol + NAD <=> 1-Naphthaldehyde + NADH + H+ in the cytosol. 1-Hydroxymethylnaphthalene:Nad+ Oxidoreductase (EC 1.1.1.1), encoded by toc:Toce_0214 or pdc:CDIF630_03291 or pdc:CDIF630_03250 or pfu:PF0075 or cdf:CD630_03340.
Subsystem: Naphthalene degradation

- Retinol + NAD <=> Retinal + NADH + H+ in the cytosol. Retinol Dehydrogenase (EC 1.1.1.1, 1.1.1.105), encoded by toc:Toce_0214 or pfu:PF0075.
Subsystem: Retinol metabolism

- Molybdopterin + ATP <=> 5'-O-{[({[(5aR,8R,9aR)-2-amino-4-oxo-6-sulfanyl-7-sulfido-3,5,5a,8,9a,10-hexahydro-4H-pyrano[3,2-g]pteridin-8-yl]methoxy}phosphinato)oxy]phosphinato}adenosine + PPi in the cytosol. ATP:molybdopterin adenylyltransferase (EC 2.7.7.75), encoded by psub:Pelsub_P1356 or pdc:CDIF630_01900.
- Molybdate + H+ + 5'-O-{[({[(5aR,8R,9aR)-2-amino-4-oxo-6-sulfanyl-7-sulfido-3,5,5a,8,9a,10-hexahydro-4H-pyrano[3,2-g]pteridin-8-yl]methoxy}phosphinato)oxy]phosphinato}adenosine <=> Mo-molybdopterin + H2O + AMP in the cytosol. Adenylyl-Molybdopterin:Molybdate Molybdate Transferase (Amp-Forming) (EC 2.10.1.1), encoded by vsh:BSZ05_14525 or iva:Isova_2221 or cdf:CD630_10810 or lxl:KDY119_02433 or aai:AARI_04680 or dde:Dde_3228.
Subsystem: molybdenum cofactor biosynthesis

- Isochorismate + H2O <=> 2,3-Dihydroxy-2,3-dihydrobenzoate + Pyruvate in the cytosol. Isochorismate pyruvate-hydrolase (EC 3.3.2.1), encoded by thp:BG95_01290.
Subsystem: Biosynthesis of siderophore group nonribosomal peptides

- Acetyl-CoA + Butyryl-CoA <=> 3-Oxohexanoyl-CoA + CoA in the cytosol. Acetyl-Coa C-Acyltransferase, Putative / 3-Ketoacyl-Coa Thiolase, Putative (EC 2.3.1.16, 2.3.1.9), encoded by cdf:CD630_29700 or cdc:CD196_2517 or cdf:CD630_10590.
- H2O + Palmitoyl-CoA => CoA + H+ + Palmitate in the cytosol. Palmitoyl-Coa Deacylase (EC 3.1.2.2, 3.1.2.22), encoded by hhy:Halhy_3688 or rst:ATY39_10555.
Subsystem: Fatty acid elongation

- 2-Oxepanone + H2O => 6-Hydroxyhexanoate + H+ in the cytosol. epsilon-Caprolactone lactonohydrolase (EC 3.1.1.-, 3.1.1.17), encoded by lmoi:VV02_16325 or kphy:AOZ06_24390.
- N-Cyclohexylformamide + H+ <=> Cyclohexyl isocyanide + H2O in the cytosol. N-cyclohexylformamide hydro-lyase (EC 4.2.1.103), encoded by atp:ATR_0560 or mey:TM49_15320.
Subsystem: Caprolactam degradation

- H2O + Trehalose 6-phosphate <=> beta-D-Glucose + beta-D-Glucose 6-phosphate in the cytosol. R06113 (EC 3.2.1.122, 3.2.1.93), encoded by elp:P12B_c3817 or cdf:CD630_30910 or cdf:CD630_25090 or cdf:CD630_08640 or cdf:CD630_30600.
Subsystem: trehalose degradation I (low osmolarity)

- Aminofructose 6-phosphate + ribose-5-phosphate <=> Iminoerythrose 4-phosphate + Sedoheptulose7-phosphate in the cytosol. 1-deoxy-1-imino-D-erythrose 4-phosphate synthase (EC 2.2.1.1), encoded by cdf:CD630_34590 or cdf:CD630_23210 or apv:Apar_0129 or cdf:CD630_23220 or cdf:CD630_34600 or rfa:A3L23_04943.
Subsystem: Biosynthesis of ansamycins

- D-fructose-6-phosphate + Glyceraldehyde3-phosphate <=> D-Xylulose5-phosphate + D-Erythrose4-phosphate in the cytosol. Transketolase, Putative (EC 2.2.1.1), encoded by cdf:CD630_34590 or cdf:CD630_23210 or apv:Apar_0129 or cdf:CD630_23220 or cdf:CD630_34600 or rfa:A3L23_04943.
- Glycerone-phosphate + D-Erythrose4-phosphate <=> Sedoheptulose 1,7-bisphosphate in the cytosol. Sedoheptulose 1,7-Bisphosphate D-Glyceraldehyde-3-Phosphate-Lyase (EC 4.1.2.-, 4.1.2.13), encoded by cdc:CD196_0388 or cdf:CD630_31350.
Subsystem: Carbon fixation in photosynthetic organisms

- 3-Ketolactose + H2O <=> 3-Keto-beta-D-galactose + beta-D-Glucose in the cytosol. 3-Ketolactose Hydrolase (EC 3.2.1.23), encoded by mbas:ALGA_0699.
Subsystem: lactose degradation II

- Ciliatine + Pyruvate <=> Phosphonoacetaldehyde + L-Alanine in the cytosol. (2-Aminoethyl)phosphonate:pyruvate aminotransferase (EC 2.6.1.37), encoded by cdf:CD630_07400.
- Phosphonoacetaldehyde + H2O => Phosphate + H+ + Acetaldehyde in the cytosol. 2-Phosphonoacetaldehyde phosphonohydrolase (EC 3.11.1.1), encoded by cdc:CD196_2693.
Subsystem: Phosphonate and phosphinate metabolism

- NADPH + FMN + H+ <=> NADP + FMNH2 in the cytosol. FMN reductase (EC 1.5.1.-, 1.5.1.29, 1.5.1.38), encoded by bmur:ABE28_013650 or bay:RBAM_004110 or fpa:FPR_06350.
- NAD + FMNH2 <=> NADH + FMN + H+ in the cytosol. FMNH2:NAD+ oxidoreductase (EC 1.5.1.-, 1.5.1.29, 1.5.1.39), encoded by bay:RBAM_004110 or fpa:FPR_06350.
Subsystem: Butirosin and neomycin biosynthesis

- 1,4-Androstadiene-3,17-dione + NADH + O2 + H+ => 9alpha-Hydroxyandrosta-1,4-diene-3,17-dione + H2O + NAD in the cytosol. Androsta-1,4-Diene-3,17-Dione,Nadh:Oxygen Oxidoreductase (9Alpha-Hydroxylating) (EC 1.14.13.142), encoded by gmr:GmarT_59890.
Subsystem: Steroid degradation

- Dolichyl phosphate + H+ + GDP-mannose <=> Dolichyl phosphate D-mannose + GDP in the cytosol. GDPmannose:dolichyl-phosphate O-beta-D-mannosyltransferase (EC 2.4.1.83), encoded by hals:D7D81_14135 or clg:Calag_0379.
Subsystem: N-Glycan biosynthesis

- (E)-Cinnamoyl-CoA + PLCT <=> (R)-Phenyllactyl-CoA + H+ + (E)-Cinnamate in the cytosol. (E)-cinnamoyl-CoA:(R)-phenyllactate CoA-transferase (EC 2.8.3.17), encoded by piv:NCTC13079_00074 or cby:CLM_3725.
Subsystem: Tropane, piperidine and pyridine alkaloid biosynthesis

- dTDP-3-amino-3,6-dideoxy-alpha-D-galactopyranose + 2-Oxoglutarate <=> TDP-3-keto-6-deoxy--alphaD-galactose + L-Glutamate in the cytosol. Dtdp-3-Amino-3,6-Dideoxy-Alpha-D-Galactopyranose:2-Oxoglutarate Aminotransferase (EC 2.6.1.90), encoded by ag:AAS55722.
- dTDP-4-oxo-6-deoxy-D-glucose <=> TDP-3-keto-6-deoxy--alphaD-galactose in the cytosol. Dtdp-4-Dehydro-6-Deoxy-Alpha-D-Glucopyranose:Dtdp-3-Dehydro-6-Deoxy-Alpha-D-Galactopyranose Isomerase (EC 5.3.2.3), encoded by ag:AAS55720.
Subsystem: dTDP-3-acetamido-alpha-D-fucose biosynthesis

- Plasmenylethanolamine + H2O <=> 2-Acyl-1-(1-alkenyl)-sn-glycero-3-phosphate + H+ + Aminoethanol in the cytosol. R07385 (EC 3.1.4.4), encoded by dex:HWD60_04795.
Subsystem: Ether lipid metabolism

- S-Citramalate + Succinyl-CoA <=> L-Citramalyl-CoA + Succinate in the cytosol. Succinyl-CoA:citramalate CoA-transferase (EC 2.8.3.7), encoded by cau:Caur_0178.
Subsystem: C5-Branched dibasic acid metabolism

- Succinyl-CoA + L-Malate <=> Malyl-CoA + Succinate in the cytosol. Succinyl-Coa:Malate Coa-Transferase (EC 2.8.3.-, 2.8.3.22), encoded by cau:Caur_0178.
- Corrinoid + H+ + 5-Methyltetrahydrofolate <=> Methylcorrinoid + Tetrahydrofolate in the cytosol. 5-Methyltetrahydrofolate:Corrinoid Co-Methyltransferase (EC 2.1.1.-, 2.1.1.258, 2.3.1.169), encoded by cdf:CD630_07270.
Subsystem: Carbon fixation pathways in prokaryotes

- Glycerone + Phosphoenolpyruvate => Pyruvate + Glycerone-phosphate in the cytosol. Phosphoenolpyruvate:glycerone phosphotransferase (EC 2.7.1.121), encoded by mant:BHD05_11420 or aua:M673_19535 or alf:CFBP5473_16445.
Subsystem: glycerol degradation V

- NAD + CoA + Pyruvate <=> NADH + CO2 + Acetyl-CoA in the cytosol. Pyruvate Dehydrogenase (EC 1.2.1.-, 1.2.1.M10, 1.2.4.1), encoded by cdf:CD630_00380 or lgo:JCM16774_1759 or cdf:CD630_07230 or cdf:CD630_00390 or lhf:JCM16775_0837.
Subsystem: pyruvate fermentation to acetate and lactate I

- ATP + Dephospho-CoA <=> 2'-(5''-triphosphoribosyl)-3'-dephospho-CoA + Adenine in the cytosol. Atp:3'-Dephospho-Coa 5-Triphosphoribosyltransferase (EC 2.4.2.52, 2.7.8.25), encoded by auh:AWM75_07060.
Subsystem: citrate lyase activation

- (S)-4-Hydroxymandelate + FMN <=> 4-Hydroxybenzoylformate + FMNH2 in the cytosol. rxn04482, encoded by pdc:CDIF630_01416 or pdc:CDIF630_02628.
Subsystem: Biosynthesis of vancomycin group antibiotics

- NAD + CoA + 2-Oxoglutarate <=> NADH + CO2 + Succinyl-CoA in the cytosol. 2-Oxoglutarate dehydrogenase complex (EC 1.2.1.M9, 1.2.4.2, 1.8.1.4), encoded by cdf:CD630_07230 or cdf:CD630_00390.
Subsystem: superpathway of cytosolic glycolysis (plants), pyruvate dehydrogenase and TCA cycle

- dTDP-L-mycarose + Demethyllactenocin <=> Demethylmacrocin + dTDP in the cytosol. Dtdp-L-Mycarose:Demethyllactenocin 4'-O-Alpha-Mycarosyltransferase (EC 2.4.1.-), encoded by ag:AAD41824.
Subsystem: Biosynthesis of 12-, 14- and 16-membered macrolides

- Estrone 3-sulfate + H2O => Estrone + Sulfate + H+ in the cytosol. Estrone 3-sulfate sulfohydrolase (EC 3.1.6.1, 3.1.6.2), encoded by vir:X953_15095.
Subsystem: Steroid hormone biosynthesis

- Lycopene => gamma-Carotene in the cytosol. Lycopene Beta-Cyclase (EC 5.5.1.19), encoded by ava:Ava_4521.
Subsystem: Carotenoid biosynthesis

- N-(6-Aminohexanoyl)-6-aminohexanoate + H2O <=> 2 Epsilcapramine in the cytosol. N-(6-Aminohexanoyl)-6-aminohexanoate amidohydrolase (EC 3.5.1.46), encoded by arr:ARUE_c40930.
Subsystem: nylon-6 oligomer degradation

- ATP + D-Alanine + D-Lactate <=> (2R)-2-(D-Alanyloxy)propanoic acid + ADP + Phosphate in the cytosol. D-Alanine:(R)-Lactate Ligase (Adp-Forming) (EC 6.1.2.1), encoded by efa:EF2294.
Subsystem: vancomycin resistance I

- UDP-N-acetylglucosamine + Undecaprenylphosphate <=> Undecaprenyl diphospho N-acetyl-glucosamine + UMP in the cytosol. Udp-N-Acetyl-D-Glucosamine:Undecaprenyl-Phosphate N-Acetyl-D-Glucosamine Phosphotransferase (EC 2.7.8.33), encoded by pdc:CDIF630_01367.
Subsystem: enterobacterial common antigen biosynthesis

- Undecaprenyl diphospho N-acetyl-glucosamine + UDP-N-acetyl-D-mannosamine <=> N-Acetyl-beta-D-mannosaminyl-1,4-N-acetyl-D- glucosaminyldiphosphoundecaprenol + UDP in the cytosol. Udp-N-Acetyl-D-Mannosamine:N-Acetyl-Beta-D-Glucosaminyldiphosphoundecaprenol Beta-1,4-N-Acetylmannosaminyltransferase (EC 2.4.1.187), no gene assigned.
Subsystem: poly(ribitol phosphate) wall teichoic acid biosynthesis I (B. subtilis)

- Pyruvate + L-Aspartate4-semialdehyde => Dihydrodipicolinate + 2 H2O + H+ in the cytosol. L-Aspartate-4-Semialdehyde Hydro-Lyase (Adding Pyruvate And Cyclizing) (EC 4.2.1.52), no gene assigned.
Subsystem: L-lysine biosynthesis I

- Nitrate [extracellular] + Nitrite [extracellular] <=> Nitrate [cytosol] + Nitrite [cytosol]. nitrate transport in via nitrite antiport, no gene assigned.
Subsystem: nitrate reduction I (denitrification)

- 6 Oxidized-ferredoxins + 3 H2O + H2S <=> 6 Reduced-ferredoxins + 6 H+ + Sulfite in the cytosol. SULFITE-REDUCTASE-FERREDOXIN-RXN (EC 1.8.7.1), no gene assigned.
Subsystem: assimilatory sulfate reduction II

- H2O [extracellular] + ATP [cytosol] + 3 H+ [extracellular] <=> ADP [cytosol] + Phosphate [cytosol] + 4 H+ [cytosol]. Coupling Factors (F0, F1 And Cf1) (EC 3.6.3.14, 7.1.2.2), no gene assigned.
Subsystem: ATP biosynthesis

- H2O + H+ + p-Aminophenol <=> NH3 + Quinol in the cytosol. benzene-1,4-diol synthase (EC 3.5.4.-), no gene assigned.
Subsystem: 4-aminophenol degradation

- Isopentenyldiphosphate + Farnesyldiphosphate => trans,trans,cis-Geranylgeranyl diphosphate + PPi + H+ in the cytosol. Farnesyl Diphosphate:Isopentenyl Diphosphate Farnesyl Cistransferase (EC 2.5.1.-), no gene assigned.
Subsystem: rubber biosynthesis

- 3 H+ + H2S + L-Aspartate4-semialdehyde + 2 Reduced-ferredoxins <=> H2O + Homocysteine + 2 Oxidized-ferredoxins in the cytosol. rxn41427_c (EC 2.8.1.m), no gene assigned.
Subsystem: L-methionine biosynthesis IV (archaea)

- 16 H2O + 16 ATP + N2 + 8 Reduced-ferredoxins <=> 16 ADP + 16 Phosphate + 2 NH3 + 6 H+ + H2 + 8 Oxidized-ferredoxins in the cytosol. NITROGENASE-RXN (EC 1.18.6.1), no gene assigned.
Subsystem: nitrogen fixation I (ferredoxin)

- 2 Fe2+ [extracellular] <=> 2 Fe2+ [cytosol]. RXN-9458.ce, no gene assigned.
Subsystem: iron reduction and absorption

- Geranyldiphosphate => PPi + H+ + (-)-beta-Phellandrene in the cytosol. (-)-Beta-Phellandrene Synthase (EC 4.2.3.52), no gene assigned.
Subsystem: oleoresin monoterpene volatiles biosynthesis

- H+ + 5-phosphomevalonate => H2O + CO2 + Isopentenyl phosphate in the cytosol. phosphomevalonate decarboxylase, no gene assigned.
Subsystem: mevalonate pathway II (archaea)

- D-Glucose [extracellular] + H+ [extracellular] <=> D-Glucose [cytosol] + H+ [cytosol]. D-glucose transport in via proton symport, no gene assigned.
Subsystem: 1,3-propanediol biosynthesis (engineered)